Pathway: Degradation of aromatic compounds - Xanthomonas bundabergensis
KEGG pathway xbn01220
Organism: Xanthomonas bundabergensis (Prokaryotes > Bacteria > other Gammaproteobacteria > Xanthomonas)
Projected from a reference pathway through KEGG orthologs, so not all of it need apply to this organism.
Only part of this genome's gene assignments is listed here.
Class: Pathway map

[Benzoate degradation, benzoate => catechol / methylbenzoate => methylcatechol (module M00551, complete in this genome)]
1. Benzoate => (1R,6S)-1,6-Dihydroxycyclohexa-2,4-diene-1-carboxylate. Benzoate + NADH + H+ + Oxygen <=> (1R,6S)-1,6-Dihydroxycyclohexa-2,4-diene-1-carboxylate + NAD+ (R05621, EC 1.14.12.10). Catalysed by benzoate/toluate 1,2-dioxygenase subunit beta: benB (AB3X10_19620); benzoate/toluate 1,2-dioxygenase reductase component: benC (AB3X10_19615).
2. (1R,6S)-1,6-Dihydroxycyclohexa-2,4-diene-1-carboxylate => Catechol. Reaction R00813.
3. New starting compound: Toluate => cis-1,2-Dihydroxy-4-methylcyclohexa-3,5-diene-1-carboxylate. Toluate + Oxygen + NADH + H+ <=> cis-1,2-Dihydroxy-4-methylcyclohexa-3,5-diene-1-carboxylate + NAD+ (R05290, EC 1.14.12.-). Catalysed by benzoate/toluate 1,2-dioxygenase subunit beta: benB; benzoate/toluate 1,2-dioxygenase reductase component: benC.
4. cis-1,2-Dihydroxy-4-methylcyclohexa-3,5-diene-1-carboxylate => 4-Methylcatechol. Reaction R05292.
5. New starting compound: o-Toluate => 1,2-Dihydroxy-6-methylcyclohexa-3,5-dienecarboxylate. o-Toluate + Oxygen + NADH + H+ <=> 1,2-Dihydroxy-6-methylcyclohexa-3,5-dienecarboxylate + NAD+ (R05428, EC 1.14.12.-). Catalysed by benzoate/toluate 1,2-dioxygenase subunit beta: benB; benzoate/toluate 1,2-dioxygenase reductase component: benC.
6. 1,2-Dihydroxy-6-methylcyclohexa-3,5-dienecarboxylate => 2,3-Dihydroxytoluene. Reaction R05314.
7. New starting compound: m-Methylbenzoate => 1,6-Dihydroxy-5-methylcyclohexa-2,4-dienecarboxylate. m-Methylbenzoate + NADH + Oxygen + H+ <=> 1,6-Dihydroxy-5-methylcyclohexa-2,4-dienecarboxylate + NAD+ (R05665, EC 1.14.12.-). Catalysed by benzoate/toluate 1,2-dioxygenase subunit beta: benB; benzoate/toluate 1,2-dioxygenase reductase component: benC.
8. 1,6-Dihydroxy-5-methylcyclohexa-2,4-dienecarboxylate => 2,3-Dihydroxytoluene. Reaction R05309.

[Catechol ortho-cleavage, catechol => 3-oxoadipate (module M00568, complete in this genome)]
1. Catechol => cis,cis-Muconate. Catechol + Oxygen <=> cis,cis-Muconate (R00817, EC 1.13.11.1). Catalysed by catechol 1,2-dioxygenase: catA (AB3X10_19630).
2. cis,cis-Muconate => (S)-5-Oxo-2,5-dihydrofuran-2-acetate. Reaction R06989.
3. (S)-5-Oxo-2,5-dihydrofuran-2-acetate <=> 2-Oxo-2,3-dihydrofuran-5-acetate (R06990, EC 5.3.3.4). Catalysed by muconolactone D-isomerase: catC (AB3X10_19635).
4. 2-Oxo-2,3-dihydrofuran-5-acetate => 3-Oxoadipate. 2-Oxo-2,3-dihydrofuran-5-acetate + H2O <=> 3-Oxoadipate (R02991, EC 3.1.1.24). Catalysed by 3-oxoadipate enol-lactonase: pcaD (AB3X10_01610), pcaD (AB3X10_02270).

[Further reactions]
2-Hydroxy-2,4-pentadienoate => 4-Hydroxy-2-oxopentanoate. 2-Hydroxy-2,4-pentadienoate + H2O <=> 4-Hydroxy-2-oxopentanoate (R02601, EC 4.2.1.80). Catalysed by 2-keto-4-pentenoate hydratase: AB3X10_00425.
4-Methylcatechol => 3-Methyl-cis,cis-hexadienedioate. 4-Methylcatechol + Oxygen <=> 3-Methyl-cis,cis-hexadienedioate (R05299, EC 1.13.11.1). Catalysed by catechol 1,2-dioxygenase: catA.
Toluate => cis-1,2-Dihydroxy-4-methylcyclohexa-3,5-diene-1-carboxylate. Toluate + Oxygen + NADPH + H+ <=> cis-1,2-Dihydroxy-4-methylcyclohexa-3,5-diene-1-carboxylate + NADP+ (R05291, EC 1.14.12.-). Catalysed by benzoate/toluate 1,2-dioxygenase subunit beta: benB; benzoate/toluate 1,2-dioxygenase reductase component: benC.
3,4-Dihydroxybenzoate => 3-Carboxy-cis,cis-muconate. 3,4-Dihydroxybenzoate + Oxygen <=> 3-Carboxy-cis,cis-muconate (R01631, EC 1.13.11.3). Catalysed by protocatechuate 3,4-dioxygenase, alpha subunit: pcaG (AB3X10_02260); protocatechuate 3,4-dioxygenase, beta subunit: pcaH (AB3X10_02255).
2-Carboxy-2,5-dihydro-5-oxofuran-2-acetate => 2-Oxo-2,3-dihydrofuran-5-acetate. 2-Carboxy-2,5-dihydro-5-oxofuran-2-acetate <=> 2-Oxo-2,3-dihydrofuran-5-acetate + CO2 (R03470, EC 4.1.1.44). Catalysed by 4-carboxymuconolactone decarboxylase: AB3X10_02450.
4-Hydroxybenzoate => 3,4-Dihydroxybenzoate. 4-Hydroxybenzoate + Oxygen + NADPH + H+ <=> 3,4-Dihydroxybenzoate + NADP+ + H2O (R01298, EC 1.14.13.2). Catalysed by p-hydroxybenzoate 3-monooxygenase: pobA (AB3X10_02220).
Benzoate => (1R,6S)-1,6-Dihydroxycyclohexa-2,4-diene-1-carboxylate. Benzoate + NADPH + H+ + Oxygen <=> (1R,6S)-1,6-Dihydroxycyclohexa-2,4-diene-1-carboxylate + NADP+ (R05622, EC 1.14.12.10). Catalysed by benzoate/toluate 1,2-dioxygenase subunit beta: benB; benzoate/toluate 1,2-dioxygenase reductase component: benC.
Salicylate => Catechol. Salicylate + Oxygen + NADH + H+ <=> Catechol + CO2 + NAD+ + H2O (R00818, EC 1.14.13.1). Catalysed by salicylate hydroxylase: salA (AB3X10_19605).
1-Hydroxy-2-naphthoate => Naphthalene-1,2-diol. 1-Hydroxy-2-naphthoate + NADH + H+ + Oxygen <=> Naphthalene-1,2-diol + CO2 + NAD+ + H2O (R05632, EC 1.14.13.1). Catalysed by salicylate hydroxylase: salA.
3-Methylsalicylate => 2,3-Dihydroxytoluene. 3-Methylsalicylate + Oxygen + NADH + H+ <=> 2,3-Dihydroxytoluene + NAD+ + CO2 + H2O (R06915, EC 1.14.13.1). Catalysed by salicylate hydroxylase: salA.
1-Hydroxymethylnaphthalene => 1-Naphthaldehyde. 1-Hydroxymethylnaphthalene + NAD+ <=> 1-Naphthaldehyde + NADH + H+ (R06917, EC 1.1.1.1). Catalysed by S-(hydroxymethyl)glutathione dehydrogenase / alcohol dehydrogenase: AB3X10_03810; alcohol dehydrogenase, propanol-preferring: adhP (AB3X10_00160).
(2-Naphthyl)methanol => 2-Naphthaldehyde. (2-Naphthyl)methanol + NAD+ <=> 2-Naphthaldehyde + NADH + H+ (R06927, EC 1.1.1.1). Catalysed by S-(hydroxymethyl)glutathione dehydrogenase / alcohol dehydrogenase: AB3X10_03810; alcohol dehydrogenase, propanol-preferring: adhP.
2-Fluorobenzoate => 6-Fluorocyclohexadiene-cis,cis-1,2-diol-1-carboxylate. 2-Fluorobenzoate + NADH + H+ + Oxygen <=> 6-Fluorocyclohexadiene-cis,cis-1,2-diol-1-carboxylate + NAD+ (R08101, EC 1.14.12.10). Catalysed by benzoate/toluate 1,2-dioxygenase subunit beta: benB; benzoate/toluate 1,2-dioxygenase reductase component: benC.
3-Fluorobenzoate => 5-Fluorocyclohexadiene-cis,cis-1,2-diol-1-carboxylate. 3-Fluorobenzoate + NADH + H+ + Oxygen <=> 5-Fluorocyclohexadiene-cis,cis-1,2-diol-1-carboxylate + NAD+ (R08109, EC 1.14.12.10). Catalysed by benzoate/toluate 1,2-dioxygenase subunit beta: benB; benzoate/toluate 1,2-dioxygenase reductase component: benC.
4-Fluorobenzoate => 4-Fluorocyclohexadiene-cis,cis-1,2-diol-1-carboxylate. 4-Fluorobenzoate + NADH + H+ + Oxygen <=> 4-Fluorocyclohexadiene-cis,cis-1,2-diol-1-carboxylate + NAD+ (R08110, EC 1.14.12.10). Catalysed by benzoate/toluate 1,2-dioxygenase subunit beta: benB; benzoate/toluate 1,2-dioxygenase reductase component: benC.

[Modules complete in this genome]
Benzoate degradation, benzoate => catechol / methylbenzoate => methylcatechol (M00551)
Catechol ortho-cleavage, catechol => 3-oxoadipate (M00568)
